Vitamin B6 metabolism in Lactiplantibacillus plantarum
Subsystem of Lactobacillus plantarum strain RI-511 (Tjmoutinho/Lactobacillus), a genome-scale metabolic model of Lactiplantibacillus plantarum. It holds 7 reactions and 4 genes.
The model file names no subsystems; reactions are grouped by the subsystem or pathway that their identifiers have in BiGG, VMH, KEGG or MetaCyc, so a group may be only a fragment of its pathway.

1. D-erythrose 4-phosphate:NAD+ oxidoreductase (rxn01331_c), EC 1.2.1.72
   H2O + NAD + D-Erythrose4-phosphate -> NADH + 2 H+ + 4-Phosphoerythronate  (cytosol)
   Genes: 1590_._374_._peg_._979

2. ATP:pyridoxal 5'-phosphotransferase (rxn00124_c), EC 2.7.1.35
   ATP + Pyridoxal <-> ADP + Pyridoxal phosphate + H+  (cytosol)
   Genes: 1590_._374_._peg_._660

3. O-Phospho-4-hydroxy-L-threonine phospho-lyase (adding water) (rxn03446_c), EC 4.2.3.1
   H2O + 4-(Phosphonooxy)-threonine -> Phosphate + 4-Hydroxy-L-threonine  (cytosol)
   Genes: 1590_._374_._peg_._1287

4. ATP:pyridoxine 5'-phosphotransferase (rxn01396_c), EC 2.7.1.-, 2.7.1.35
   ATP + Pyridoxol <-> ADP + H+ + Pyridoxine phosphate  (cytosol)
   Genes: 1590_._374_._peg_._660

5. ATP:pyridoxal 5'-phosphotransferase (rxn01807_c), EC 2.7.1.35
   ATP + PM <-> ADP + H+ + Pyridoxamine phosphate  (cytosol)
   Genes: 1590_._374_._peg_._660

6. O-Phospho-4-hydroxy-L-threonine:2-oxoglutarate aminotransferase (rxn03445_c), EC 2.6.1.52
   2-Oxoglutarate + 4-(Phosphonooxy)-threonine <-> L-Glutamate + 2-Oxo-3-hydroxy-4-phosphobutanoate  (cytosol)
   Genes: 1590_._374_._peg_._46

7. Pyridoxal 5-phosphate synthase (rxn05144_c)
   L-Glutamine + Glyceraldehyde3-phosphate + D-Ribulose5-phosphate -> 3 H2O + Phosphate + Pyridoxal phosphate + L-Glutamate + H+  (cytosol)

Genes: 1590_._374_._peg_._979, 1590_._374_._peg_._660, 1590_._374_._peg_._1287, 1590_._374_._peg_._46